One subsystem of Corynebacterium_ureicelerivorans (opencobra/cobratoolbox), a genome-scale metabolic model of Corynebacterium ureicelerivorans: 19 reactions and 10 genes.

- Citrate ⇌ Isocitrate in the cytosol. Aconitase (EC 4.2.1.3), encoded by g.244935.CDS.1966 and g.244935.CDS.1966 and unknown genes.
- cis-Aconitate + H2O ⇌ Isocitrate in the cytosol. aconitase (half-reaction B, Isocitrate hydro-lyase) (EC 4.2.1.3), encoded by g.244935.CDS.1966 and g.244935.CDS.1966.
- Citrate ⇌ cis-Aconitate + H2O in the cytosol. aconitase (half-reaction A, Citrate hydro-lyase) (EC 4.2.1.3), encoded by g.244935.CDS.1966 and g.244935.CDS.1966.
- Citrate + CoA + H+ ⇌ Acetyl-CoA + H2O + Oxaloacetate in the cytosol. Oxaloacetate synthase, reversible, encoded by g.244935.CDS.579 or g.244935.CDS.90.
- (S)-malate(2-) + NAD+ ⇌ H+ + NADH + Oxaloacetate in the cytosol. Malate Dehydrogenase (EC 1.1.1.299, 1.1.1.37), encoded by g.244935.CDS.1454 or g.244935.CDS.1454.
- ITP(3-) + Oxaloacetate → CO2 + IDP(3-) + Phosphoenolpyruvate in the cytosol. ITP oxaloacetate carboxy lyase adding ITP phosphoenolpyruvate forming, irreversible, encoded by g.244935.CDS.1955.
- FADH2 + Ubiquinone-8 ⇌ FAD + Ubiquinol-8 in the cytosol. succinate dehyrdogenase, encoded by g.244935.CDS.154 and g.244935.CDS.341.
- dihydrolipoamide + Succinyl-CoA → S-Succinyldihydrolipoamide + CoA in the cytosol. succinyl-CoA:enzyme N6-(dihydrolipoyl)lysine S-succinyltransferase, irreversible, encoded by g.244935.CDS.93.
- 3-Carboxy-1-hydroxypropyl-ThPP + lipoamide ⇌ S-Succinyldihydrolipoamide + Thiamine diphosphate in the cytosol. 3-Carboxy-1-hydroxypropyl-ThPP:lipoamide, encoded by g.244935.CDS.93.
- 2-Oxoglutarate + H+ + Thiamine diphosphate → 3-Carboxy-1-hydroxypropyl-ThPP + CO2 in the cytosol. 2-oxoglutarate dehydrogenase, encoded by g.244935.CDS.93.
- Fumarate + Menaquinol 8 → Menaquinone 8 + Succinate in the cytosol. fumarate reductase, encoded by g.244935.CDS.154 or (g.244935.CDS.154 and g.244935.CDS.341).
- (S)-malate(2-) + Menaquinone 8 → Menaquinol 8 + Oxaloacetate in the cytosol. Malate dehydrogenase (menaquinone 8 as acceptor), encoded by g.244935.CDS.1692.
- FAD + Succinate ⇌ FADH2 + Fumarate in the cytosol. succinate dehydrogenase (EC 1.3.5.1), encoded by g.244935.CDS.154 and g.244935.CDS.341 and unknown gene.
- 2-Demethylmenaquinol 8 + Fumarate → 2-Demethylmenaquinone 8 + Succinate in the cytosol. fumarate reductase (EC 1.3.99.1), encoded by g.244935.CDS.154 or (g.244935.CDS.154 and g.244935.CDS.341).
- Ubiquinone-8 + Succinate → Fumarate + Ubiquinol-8 in the cytosol. succinate dehydrogenase (irreversible), encoded by g.244935.CDS.154 or (g.244935.CDS.154 and g.244935.CDS.341).
- Fumarate + Ubiquinol-8 → Ubiquinone-8 + Succinate in the cytosol. fumarate reductase, no gene assigned.
- Fumarate + H2O ⇌ (S)-malate(2-) in the cytosol. Fumarase (EC 4.2.1.2), encoded by g.244935.CDS.419.
- FAD + (S)-malate(2-) → FADH2 + Oxaloacetate in the cytosol. (S)-Malate:FAD oxidoreductase, irreversible, encoded by g.244935.CDS.1692.
- (S)-malate(2-) + Ubiquinone-8 → Oxaloacetate + Ubiquinol-8 in the cytosol. Malate dehydrogenase (ubiquinone 8 as acceptor), encoded by g.244935.CDS.1692.

Genes: g.244935.CDS.93, g.244935.CDS.1966, g.244935.CDS.154, g.244935.CDS.341, g.244935.CDS.419, g.244935.CDS.1692, g.244935.CDS.1454, g.244935.CDS.1955, g.244935.CDS.579, g.244935.CDS.90

Subsystem: Citric acid cycle